1376.123 (emmamglass/ProbioticsAndWomensHealth): Inositol phosphate metabolism
Organism: Aerococcus urinae
3 reactions and 4 genes.
The model file names no subsystems; reactions are grouped by the subsystem or pathway that their identifiers have in BiGG, VMH, KEGG or MetaCyc, so a group may be only a fragment of its pathway.
The model names genes by KEGG entries, such as aun:AWM73_01985. These are probably homologs, not this organism's own genes.

- Inositol 1-phosphate + H2O -> L-Inositol + Phosphate in the cytosol. 1D-myo-Inositol 1-phosphate phosphohydrolase (EC 3.1.3.25), encoded by aun:AWM73_01985 or aun:AWM73_08295 or aun:AWM73_04785.
- Inositol 4-phosphate + H2O -> Phosphate + L-Inositol in the cytosol. 1D-myo-Inositol 4-phosphate phosphohydrolase (EC 3.1.3.25), encoded by aun:AWM73_01985 or aun:AWM73_08295 or aun:AWM73_04785.
- (+)-chiro-inositol + NAD <-> (2R,3R,4S,5S,6R)-2,3,4,5,6-pentahydroxycyclohexanone + NADH + H+ in the cytosol. D-Chiro-Inositol:Nad+ Oxidoreductase (EC 1.1.1.18, 1.1.1.369), encoded by byl:A4V09_15275.

Genes: aun:AWM73_01985, aun:AWM73_08295, aun:AWM73_04785, byl:A4V09_15275